Purine metabolism in Acinetobacter baumannii (strain AB307-0294)
Subsystem of Path2Models BMID000000140684, a genome-scale metabolic model of Acinetobacter baumannii (strain AB307-0294). It holds 96 reactions and 118 genes.
The model assigns no subsystems; reactions are grouped by the KEGG pathway of their KEGG reaction, so a group may be only a fragment of its pathway. Arrows are two-way because the pipeline did not curate directions.

1. ATP:D-ribose-5-phosphate diphosphotransferase (MNXR55861_i), EC 2.7.6.1
   H(+) + AMP + 5-phosphoribosyl diphosphate ⇌ ATP + D-ribose 5-phosphate  (intracellular)
   Genes: ABBFA_001674 or ABBFA_002783 or MetaCyc_GKC3_1679_MONOMER or MetaCyc_GKC3_2788_MONOMER
   KEGG R01049

2. D-Ribose 1,5-phosphomutase (MNXR55844_i), EC 5.4.2.2, 5.4.2.7
   alpha-D-ribose 1-phosphate(2-) ⇌ D-ribose 5-phosphate  (intracellular)
   Genes: ABBFA_002727
   KEGG R01057

3. ADP-ribose ribophosphohydrolase (MNXR54983_i), EC 3.6.1.-, 3.6.1.13, 3.6.1.21, 3.6.1.53
   H2O + ADP-D-ribose ⇌ 2 H(+) + AMP + D-ribose 5-phosphate  (intracellular)
   Genes: ABBFA_003282 or MetaCyc_GKC3_1025_MONOMER
   KEGG R01054

4. 5'-Inosinate phosphoribohydrolase (MNXR56494_i), EC 3.2.2.12
   hypoxanthine + D-ribose 5-phosphate ⇌ IMP(2-) + H2O  (intracellular)
   Genes: ABBFA_003522
   KEGG R01128

5. IMP:L-aspartate ligase (GDP-forming) (MNXR54990_i), EC 6.3.4.4
   H(+) + IMP(2-) + L-aspartate(1-) + GTP ⇌ 2 H(+) + GDP(2-) + N(6)-(1,2-dicarboxylatoethyl)-AMP(4-) + phosphate  (intracellular)
   Genes: ABBFA_002399 or MetaCyc_GKC3_2404_MONOMER
   KEGG R01135

6. N6-(1,2-dicarboxyethyl)AMP AMP-lyase (fumarate-forming) (MNXR514_i), EC 4.3.2.2
   AMP + fumarate(2-) ⇌ N(6)-(1,2-dicarboxylatoethyl)-AMP(4-)  (intracellular)
   Genes: ABBFA_001016 or MetaCyc_GKC3_1022_MONOMER
   KEGG R01083

7. 2'-Deoxyguanosine 5'-diphosphate:oxidized-thioredoxin 2'-oxidoreductase (MNXR55888_i), EC 1.17.4.1
   thioredoxin + GDP(2-) ⇌ thioredoxin disulfide + H2O + dGDP  (intracellular)
   Genes: ABBFA_002867 or ABBFA_002869
   KEGG R02019

8. ATP:dGMP phosphotransferase (MNXR55214_i), EC 2.7.4.12, 2.7.4.8
   dGDP + ADP ⇌ ATP + dGMP(2-)  (intracellular)
   Genes: ABBFA_000340
   KEGG R02090

9. 2'-Deoxyguanosine 5'-monophosphate phosphohydrolase (MNXR3881_i), EC 3.1.3.2, 3.1.3.31, 3.1.3.5, 3.1.3.6, 3.6.1.11
   H2O + dGMP(2-) ⇌ 2'-deoxyguanosine + phosphate  (intracellular)
   Genes: ABBFA_001024 or ABBFA_001738
   KEGG R01968

10. dGTP triphosphohydrolase (MNXR3905_i), EC 3.1.5.1
   H2O + dGTP(3-) ⇌ H(+) + triphosphate(4-) + 2'-deoxyguanosine  (intracellular)
   Genes: ABBFA_000894 or MetaCyc_GKC3_900_MONOMER
   KEGG R01856

11. ATP:deoxyguanosine 5'-phosphotransferase (MNXR1527_i), EC 2.7.1.113, 2.7.1.74
   H(+) + dGMP(2-) + ADP ⇌ ATP + 2'-deoxyguanosine  (intracellular)
   Genes: ABBFA_001024 or ABBFA_001738
   KEGG R01967

12. Deoxyguanosine:orthophosphate ribosyltransferase (MNXR4525_i), EC 2.4.2.1, 2.4.2.4
   guanine + 2-deoxy-alpha-D-ribose 1-phosphate(2-) ⇌ 2'-deoxyguanosine + phosphate  (intracellular)
   KEGG R01969

13. 2'-Deoxyguanosine 5'-triphosphate diphosphohydrolase (MNXR3894_i), EC 3.5.4.25, 3.6.1.-, 3.6.1.19, 3.6.1.23, 3.6.1.55, 3.6.1.56
   H2O + dGTP(3-) ⇌ H(+) + diphosphate(3-) + dGMP(2-)  (intracellular)
   Genes: ABBFA_003065
   KEGG R01855

14. 5-phosphoribosylamine:diphosphate phospho-alpha-D-ribosyltransferase (glutamate-amidating) (MNXR55597_i), EC 2.4.2.14
   H2O + L-glutamine zwitterion + 5-phosphoribosyl diphosphate ⇌ diphosphate(3-) + 5-phosphonato-D-ribosylaminium(1-) + L-glutamate  (intracellular)
   Genes: ABBFA_001189 or MetaCyc_GKC3_1194_MONOMER
   KEGG R01072

15. Xanthosine-5'-phosphate:L-glutamine amido-ligase (AMP-forming) (MNXR32727_i), EC 6.3.4.1, 6.3.5.2
   H2O + 5'-xanthylate(2-) + ATP + L-glutamine zwitterion ⇌ 2 H(+) + diphosphate(3-) + GMP(3-) + AMP + L-glutamate  (intracellular)
   Genes: ABBFA_001361 or ABBFA_003388 or MetaCyc_GKC3_1366_MONOMER or MetaCyc_GKC3_3397_MONOMER
   KEGG R01231

16. 5'-Phosphoribosylformylglycinamide:L-glutamine amido-ligase (ADP-forming) (MNXR55855_i), EC 6.3.5.3
   H2O + ATP + L-glutamine zwitterion + N(2)-formyl-N(1)-(5-phospho-D-ribosyl)glycinamide(2-) ⇌ H(+) + 2-(Formamido)-N1-(5-prime-phosphoribosyl)acetamidine + ADP + L-glutamate + phosphate  (intracellular)
   Genes: ABBFA_000895 or MetaCyc_GKC3_901_MONOMER
   KEGG R04463

17. 2-(Formamido)-N1-(5-phosphoribosyl)acetamidine cyclo-ligase (ADP-forming) (MNXR55853_i), EC 6.3.3.1
   H(+) + ATP + 2-(Formamido)-N1-(5-prime-phosphoribosyl)acetamidine ⇌ H(+) + 5-amino-1-(5-phosphonato-D-ribosyl)imidazol-3-ium + ADP + phosphate  (intracellular)
   Genes: ABBFA_000875 or MetaCyc_GKC3_881_MONOMER
   KEGG R04208

18. 5-amino-1-(5-phospho-D-ribosyl)imidazole:carbon-dioxide ligase (ADP-forming) (MNXR590_i), EC 6.3.4.18
   2 H(+) + 5-carboxylatoamino-1-(5-O-phosphonato-D-ribosyl)imidazole(3-) + ADP + phosphate ⇌ ATP + 5-amino-1-(5-phosphonato-D-ribosyl)imidazol-3-ium + bicarbonate  (intracellular)
   Genes: ABBFA_003510
   KEGG R07404

19. 1-(5-phospho-D-ribosyl)-5-amino-4-imidazolecarboxylate carboxy-lyase (MNXR592_i), EC 4.1.1.21
   2 H(+) + 5-amino-1-(5-phosphonato-D-ribosyl)imidazole-4-carboxylate ⇌ CO(2) + 5-amino-1-(5-phosphonato-D-ribosyl)imidazol-3-ium  (intracellular)
   Genes: MetaCyc_GKC3_3521_MONOMER or MetaCyc_GKC3_3522_MONOMER
   KEGG R04209

20. Urea amidohydrolase (MNXR5297_i), EC 3.5.1.5
   2 H(+) + urea + H2O ⇌ CO(2) + 2 NH4(+)  (intracellular)
   Genes: ABBFA_002595 or ABBFA_002596 or ABBFA_002597 or MetaCyc_GKC3_2600_MONOMER or MetaCyc_GKC3_2601_MONOMER or MetaCyc_GKC3_2602_MONOMER
   KEGG R00131

21. (S)-ureidoglycolate amidohydrolase (decarboxylating) (MNXR5248_i), EC 3.5.3.19
   2 H(+) + H2O + (-)-ureidoglycolate ⇌ CO(2) + 2 NH4(+) + glyoxylate  (intracellular)
   Genes: ABBFA_000125 or MetaCyc_GKC3_127_MONOMER
   KEGG R00469

22. 2-oxo-4-hydroxy-4-carboxy-5-ureidoimidazoline decarboxylase (MNXR60197_i), EC 4.1.1.-, 4.1.1.n1
   H(+) + 5-hydroxy-2-oxo-4-ureido-2,5-dihydro-1H-imidazole-5-carboxylate ⇌ CO(2) + Allantoin  (intracellular)
   Genes: ABBFA_000131
   KEGG R06604, R06605

23. Allantoin amidohydrolase (MNXR55024_i), EC 3.5.2.5
   H2O + Allantoin ⇌ H(+) + allantoate  (intracellular)
   Genes: ABBFA_000132
   KEGG R02424, R02425

24. Allantoate amidinohydrolase (MNXR665_i), EC 3.5.3.4
   H2O + allantoate ⇌ urea + (-)-ureidoglycolate  (intracellular)
   Genes: ABBFA_000126 or MetaCyc_GKC3_128_MONOMER
   KEGG R02422

25. Ureidoglycine aminohydrolase (MNXR59879_i), EC 3.5.3.-, 3.5.3.9
   H2O + (S)-2-ureidoglycine ⇌ NH4(+) + (-)-ureidoglycolate  (intracellular)
   KEGG R05554

26. Deoxyadenosine aminohydrolase (MNXR1403_i), EC 3.5.4.17, 3.5.4.4
   H(+) + H2O + 2'-deoxyadenosine ⇌ NH4(+) + 2'-deoxyinosine  (intracellular)
   Genes: ABBFA_002409 or ABBFA_002899 or MetaCyc_GKC3_2414_MONOMER or MetaCyc_GKC3_2904_MONOMER
   KEGG R02556

27. Deoxyinosine:orthophosphate ribosyltransferase (MNXR4527_i), EC 2.4.2.1, 2.4.2.4
   hypoxanthine + 2-deoxy-alpha-D-ribose 1-phosphate(2-) ⇌ phosphate + 2'-deoxyinosine  (intracellular)
   KEGG R02748

28. Adenosine aminohydrolase (MNXR466_i), EC 3.5.4.4
   H(+) + H2O + adenosine ⇌ NH4(+) + inosine  (intracellular)
   Genes: ABBFA_002409 or ABBFA_002899 or MetaCyc_GKC3_2414_MONOMER or MetaCyc_GKC3_2904_MONOMER
   KEGG R01560

29. Inosine 5'-monophosphate phosphohydrolase (MNXR3873_i), EC 3.1.3.1, 3.1.3.31, 3.1.3.5
   inosine + phosphate ⇌ IMP(2-) + H2O  (intracellular)
   Genes: ABBFA_001024 or ABBFA_001738 or MetaCyc_GKC3_1743_MONOMER or MetaCyc_GKC3_1030_MONOMER or MetaCyc_GKC3_1692_MONOMER
   KEGG R01126

30. IMP:NAD+ oxidoreductase (MNXR3100_i), EC 1.1.1.205
   H(+) + NADH(2-) + 5'-xanthylate(2-) ⇌ IMP(2-) + H2O + NAD(+)  (intracellular)
   Genes: ABBFA_000161 or MetaCyc_GKC3_163_MONOMER
   KEGG R01130

31. IMP:diphosphate phospho-D-ribosyltransferase (MNXR55640_i), EC 2.4.2.8
   hypoxanthine + 5-phosphoribosyl diphosphate ⇌ diphosphate(3-) + IMP(2-)  (intracellular)
   Genes: ABBFA_003522 or MetaCyc_GKC3_3533_MONOMER
   KEGG R01132

32. Inosine 5'-triphosphate pyrophosphohydrolase (MNXR3904_i), EC 3.6.1.-, 3.6.1.19, 3.6.1.8
   H2O + ITP(3-) ⇌ H(+) + diphosphate(3-) + IMP(2-)  (intracellular)
   Genes: ABBFA_003065
   KEGG R00720

33. IMP 1,2-hydrolase (decyclizing) (MNXR3099_i), EC 2.1.2.3, 3.5.4.10
   IMP(2-) + H2O ⇌ 5-formamido-1-(5-phospho-D-ribosyl)imidazole-4-carboxamide(2-)  (intracellular)
   Genes: ABBFA_001277
   KEGG R01127

34. 10-Formyltetrahydrofolate:5'-phosphoribosyl-5-amino-4-imidazolecarboxamide formyltransferase (MNXR588_i), EC 2.1.2.3
   10-formyltetrahydrofolate(2-) + 5-amino-1-(5-phospho-D-ribosyl)imidazole-4-carboxamide(2-) ⇌ 5-formamido-1-(5-phospho-D-ribosyl)imidazole-4-carboxamide(2-) + (6S)-5,6,7,8-tetrahydrofolate  (intracellular)
   Genes: ABBFA_001277 or ABBFA_000874 or ABBFA_002012 or MetaCyc_GKC3_1282_MONOMER
   KEGG R04560

35. 5-formaminoimidazole-4-carboxamide-1-beta-D-ribofuranosyl 5'-monophosphate synthetase (MNXR589_i), EC 6.3.4.-
   ATP + 5-amino-1-(5-phospho-D-ribosyl)imidazole-4-carboxamide(2-) + formate ⇌ 5-formamido-1-(5-phospho-D-ribosyl)imidazole-4-carboxamide(2-) + ADP + phosphate  (intracellular)
   Genes: ABBFA_001277
   KEGG R06975

36. 10-Formyltetrahydrofolate:5'-phosphoribosylglycinamide formyltransferase (MNXR2551_i), EC 2.1.2.2
   H(+) + N(2)-formyl-N(1)-(5-phospho-D-ribosyl)glycinamide(2-) + (6S)-5,6,7,8-tetrahydrofolate ⇌ 10-formyltetrahydrofolate(2-) + N(1)-(5-phospho-D-ribosyl)glycinamide(1-)  (intracellular)
   Genes: ABBFA_000874 or ABBFA_002012 or ABBFA_001277 or MetaCyc_GKC3_880_MONOMER
   KEGG R04325

37. 5-Phospho-D-ribosylamine:glycine ligase (ADP-forming) (MNXR4421_i), EC 6.3.4.13
   H(+) + N(1)-(5-phospho-D-ribosyl)glycinamide(1-) + ADP + phosphate ⇌ glycine + ATP + 5-phosphonato-D-ribosylaminium(1-)  (intracellular)
   Genes: ABBFA_001276 or MetaCyc_GKC3_1281_MONOMER
   KEGG R04144

38. ATP:polynucleotide adenylyltransferase (MNXR59150_i), EC 2.7.7.19, 2.7.7.48, 2.7.7.6
   ATP + A 3'-phosphopolynucleotide ⇌ diphosphate(3-) + A 3'-phosphopolynucleotide  (intracellular)
   Genes: ABBFA_000339 or ABBFA_000457 or ABBFA_003247 or ABBFA_003248
   KEGG R00435

39. polyribonucleotide:phosphate adenylyltransferase (MNXR59152_i), EC 2.7.7.8
   A 3'-phosphopolynucleotide + phosphate ⇌ A 3'-phosphopolynucleotide + ADP  (intracellular)
   Genes: ABBFA_003175
   KEGG R00437

40. polyribonucleotide:phosphate guanylyltransferase (MNXR59154_i), EC 2.7.7.8
   A 3'-phosphopolynucleotide + phosphate ⇌ GDP(2-) + A 3'-phosphopolynucleotide  (intracellular)
   Genes: ABBFA_003175
   KEGG R00439

41. GTP:RNA guanylyltransferase (DNA-directed) (MNXR59156_i), EC 2.7.7.48, 2.7.7.6
   A 3'-phosphopolynucleotide + GTP ⇌ diphosphate(3-) + A 3'-phosphopolynucleotide  (intracellular)
   Genes: ABBFA_000339 or ABBFA_000457 or ABBFA_003247 or ABBFA_003248
   KEGG R00441

42. Deoxyadenosine 5'-triphosphate:DNA deoxynucleotidyltransferase (DNA-directed) (MNXR14582_i), EC 2.7.7.7
   diphosphate(3-) + DNA ⇌ dATP + DNA  (intracellular)
   Genes: ABBFA_000002 or ABBFA_001420 or ABBFA_001918 or ABBFA_002022 or ABBFA_002494 or ABBFA_002949 or ABBFA_003017 or ABBFA_003305
   KEGG R00375

43. ATP:dADP phosphotransferase (MNXR55765_i), EC 2.7.4.6
   ATP + dADP ⇌ dATP + ADP  (intracellular)
   Genes: ABBFA_003037 or MetaCyc_GKC3_3044_MONOMER
   KEGG R01137

44. dATP:pyruvate 2-O-phosphotransferase (MNXR59224_i), EC 2.7.1.40
   pyruvate + dATP ⇌ H(+) + dADP + phosphoenolpyruvate  (intracellular)
   Genes: ABBFA_003037
   KEGG R01138

45. 2'-Deoxyadenosine 5'-diphosphate:oxidized-thioredoxin 2'-oxidoreductase (MNXR55886_i), EC 1.17.4.1
   thioredoxin + ADP ⇌ thioredoxin disulfide + H2O + dADP  (intracellular)
   Genes: ABBFA_002867 or ABBFA_002869 or MetaCyc_GKC3_2872_MONOMER or MetaCyc_GKC3_2874_MONOMER
   KEGG R02017

46. ATP:dAMP phosphotransferase (MNXR55198_i), EC 2.7.4.11, 2.7.4.3
   dADP + ADP ⇌ ATP + dAMP  (intracellular)
   Genes: ABBFA_002586
   KEGG R01547

47. 2'-Deoxyadenosine 5'-monophosphate phosphohydrolase (MNXR3879_i), EC 3.1.3.5
   H2O + dAMP ⇌ 2'-deoxyadenosine + phosphate  (intracellular)
   Genes: ABBFA_001024 or ABBFA_001738
   KEGG R02088

48. ATP:deoxyadenosine 5'-phosphotransferase (MNXR1405_i), EC 2.7.1.74, 2.7.1.76
   H(+) + dAMP + ADP ⇌ ATP + 2'-deoxyadenosine  (intracellular)
   Genes: ABBFA_001024 or ABBFA_001738
   KEGG R02089

49. Deoxyadenosine:orthophosphate ribosyltransferase (MNXR4523_i), EC 2.4.2.1, 2.4.2.4
   adenine + 2-deoxy-alpha-D-ribose 1-phosphate(2-) ⇌ 2'-deoxyadenosine + phosphate  (intracellular)
   KEGG R02557

50. ATP:pyruvate 2-O-phosphotransferase (MNXR4545_i), EC 2.7.1.40
   pyruvate + ATP ⇌ H(+) + ADP + phosphoenolpyruvate  (intracellular)
   Genes: ABBFA_003037 or ABBFA_001300
   KEGG R00200

51. GTP:pyruvate 2-O-phosphotransferase (MNXR59149_i), EC 2.7.1.40
   H(+) + pyruvate + GTP ⇌ H(+) + GDP(2-) + phosphoenolpyruvate  (intracellular)
   Genes: ABBFA_003037
   KEGG R00430

52. ATP:GMP phosphotransferase (MNXR55568_i), EC 2.7.4.8
   H(+) + GMP(3-) + ATP ⇌ GDP(2-) + ADP  (intracellular)
   Genes: ABBFA_000340 or MetaCyc_GKC3_342_MONOMER
   KEGG R00332

53. guanosine-3',5'-bis(diphosphate) 3'-diphosphohydrolase (MNXR55843_i), EC 3.1.7.2
   H(+) + guanosine 3',5'-bis(diphosphate) + H2O ⇌ diphosphate(3-) + GDP(2-)  (intracellular)
   Genes: ABBFA_000338
   KEGG R00336

54. ATP:GDP phosphotransferase (MNXR55757_i), EC 2.7.4.6, 2.7.4.8
   H(+) + GTP + ADP ⇌ ATP + GDP(2-)  (intracellular)
   Genes: ABBFA_003037
   KEGG R00330

55. GTP phosphohydrolase (MNXR55786_i), EC 3.6.1.15, 3.6.1.3, 3.6.1.5, 3.6.5.-, 3.6.5.1, 3.6.5.2, 3.6.5.3, 3.6.5.4, 3.6.5.5, 3.6.5.6, 3.6.5.n1
   H(+) + H2O + GTP ⇌ H(+) + GDP(2-) + phosphate  (intracellular)
   Genes: MetaCyc_GKC3_954_MONOMER or MetaCyc_GKC3_3031_MONOMER
   KEGG R00335

56. Xanthosine-5'-phosphate:ammonia ligase (AMP-forming) (MNXR2788_i), EC 6.3.4.1, 6.3.5.2
   2 H(+) + diphosphate(3-) + GMP(3-) + AMP ⇌ NH4(+) + 5'-xanthylate(2-) + ATP  (intracellular)
   Genes: ABBFA_001361 or ABBFA_003388
   KEGG R01230

57. Guanine aminohydrolase (MNXR2844_i), EC 3.5.4.3
   H(+) + H2O + guanine ⇌ NH4(+) + 9H-xanthine  (intracellular)
   Genes: ABBFA_003520 or MetaCyc_GKC3_2225_MONOMER or MetaCyc_GKC3_3531_MONOMER
   KEGG R01676

58. ATP:carbamate phosphotransferase (MNXR1064_i), EC 2.7.2.2
   2 H(+) + carbamoyl phosphate(2-) + ADP ⇌ CO(2) + NH4(+) + ATP  (intracellular)
   KEGG R00150

59. XMP:pyrophosphate phosphoribosyltransferase (MNXR56050_i), EC 2.4.2.22, 2.4.2.8
   9H-xanthine + 5-phosphoribosyl diphosphate ⇌ diphosphate(3-) + 5'-xanthylate(2-)  (intracellular)
   Genes: ABBFA_003522 or ABBFA_000483 or MetaCyc_GKC3_485_MONOMER
   KEGG R02142

60. GMP:diphosphate 5-phospho-alpha-D-ribosyltransferase (MNXR55611_i), EC 2.4.2.22, 2.4.2.7, 2.4.2.8
   guanine + 5-phosphoribosyl diphosphate ⇌ diphosphate(3-) + GMP(3-)  (intracellular)
   Genes: ABBFA_003522 or ABBFA_000483 or MetaCyc_GKC3_3533_MONOMER
   KEGG R01229

61. Guanosine 5'-monophosphate phosphohydrolase (MNXR3882_i), EC 3.1.3.1, 3.1.3.2, 3.1.3.25, 3.1.3.31, 3.1.3.5, 3.1.3.6, 3.6.1.11
   guanosine + phosphate ⇌ GMP(3-) + H2O  (intracellular)
   Genes: ABBFA_001024 or ABBFA_001738 or MetaCyc_GKC3_1743_MONOMER or MetaCyc_GKC3_1030_MONOMER or MetaCyc_GKC3_1692_MONOMER
   KEGG R01227

62. GTP diphosphohydrolase (diphosphate-forming) (MNXR3897_i), EC 3.5.4.25, 3.6.1.19, 3.6.1.55, 3.6.1.8, 3.6.1.9
   H2O + GTP ⇌ H(+) + diphosphate(3-) + GMP(3-)  (intracellular)
   Genes: ABBFA_003065
   KEGG R00426

63. Deoxyguanosine 5'-triphosphate:DNA deoxynucleotidyltransferase (DNA-directed) (MNXR14583_i), EC 2.7.7.7
   diphosphate(3-) + DNA ⇌ dGTP(3-) + DNA  (intracellular)
   Genes: ABBFA_000002 or ABBFA_001420 or ABBFA_001918 or ABBFA_002022 or ABBFA_002494 or ABBFA_002949 or ABBFA_003017 or ABBFA_003305
   KEGG R00376

64. ATP:dGDP phosphotransferase (MNXR55762_i), EC 2.7.4.6
   H(+) + ATP + dGDP ⇌ dGTP(3-) + ADP  (intracellular)
   Genes: ABBFA_003037 or MetaCyc_GKC3_3044_MONOMER
   KEGG R01857

65. dGTP:pyruvate 2-O-phosphotransferase (MNXR59293_i), EC 2.7.1.40
   pyruvate + dGTP(3-) ⇌ H(+) + dGDP + phosphoenolpyruvate  (intracellular)
   Genes: ABBFA_003037
   KEGG R01858

66. ATP:sulfate adenylyltransferase (MNXR4764_i), EC 2.7.7.4
   H(+) + ATP + sulfate ⇌ diphosphate(3-) + adenosine 5'-phosphosulfate  (intracellular)
   Genes: ABBFA_002608 or ABBFA_002609 or MetaCyc_GKC3_2613_MONOMER or MetaCyc_GKC3_2614_MONOMER
   KEGG R00529

67. ATP:adenylylsulfate 3'-phosphotransferase (MNXR513_i), EC 2.7.1.25
   H(+) + 3'-phosphoadenosine-5'-phosphosulfate + ADP ⇌ adenosine 5'-phosphosulfate + ATP  (intracellular)
   Genes: ABBFA_001881
   KEGG R00509

68. XTP pyrophosphohydrolase (MNXR3896_i), EC 3.6.1.-, 3.6.1.19
   H(+) + diphosphate(3-) + 5'-xanthylate(2-) ⇌ XTP(3-) + H2O  (intracellular)
   Genes: ABBFA_003065
   KEGG R02720

69. 2'-Deoxyinosine-5'-triphosphate pyrophosphohydrolase (MNXR55792_i), EC 3.6.1.-, 3.6.1.19
   dITP + H2O ⇌ H(+) + diphosphate(3-) + dIMP  (intracellular)
   Genes: ABBFA_003065
   KEGG R03531

70. ATP diphosphate-lyase (cyclizing; 3',5'-cyclic-AMP-forming) (MNXR485_i), EC 4.6.1.1
   ATP ⇌ diphosphate(3-) + 3',5'-cyclic AMP(1-)  (intracellular)
   Genes: MetaCyc_GKC3_1876_MONOMER
   KEGG R00089

71. AMP:diphosphate phospho-D-ribosyltransferase (MNXR54984_i), EC 2.4.2.7, 2.4.2.8
   adenine + 5-phosphoribosyl diphosphate ⇌ diphosphate(3-) + AMP  (intracellular)
   KEGG R00190

72. Xanthosine 5'-phosphate phosphohydrolase (MNXR3872_i), EC 3.1.3.5
   H2O + 5'-xanthylate(2-) ⇌ xanthosine + phosphate  (intracellular)
   Genes: ABBFA_001024 or ABBFA_001738 or MetaCyc_GKC3_1743_MONOMER or MetaCyc_GKC3_1030_MONOMER or MetaCyc_GKC3_1692_MONOMER
   KEGG R02719

73. Xanthosine:orthophosphate ribosyltransferase (MNXR4528_i), EC 2.4.2.-, 2.4.2.1
   9H-xanthine + alpha-D-ribose 1-phosphate(2-) ⇌ xanthosine + phosphate  (intracellular)
   KEGG R02297

74. hypoxanthine:NAD+ oxidoreductase (MNXR3054_i), EC 1.1.1.204, 1.17.1.4
   H2O + hypoxanthine + NAD(+) ⇌ H(+) + NADH(2-) + 9H-xanthine  (intracellular)
   Genes: ABBFA_001078 or ABBFA_001079 or MetaCyc_GKC3_1083_MONOMER or MetaCyc_GKC3_1084_MONOMER
   KEGG R01768

75. xanthine:NAD+ oxidoreductase (MNXR5348_i), EC 1.1.1.204, 1.17.1.4
   H(+) + NADH(2-) + 7,9-dihydro-1H-purine-2,6,8(3H)-trione ⇌ 9H-xanthine + H2O + NAD(+)  (intracellular)
   Genes: ABBFA_001078 or ABBFA_001079
   KEGG R02103

76. urate,NADH:oxygen oxidoreductase (5-hydroxyisourate forming) (MNXR8992_i), EC 1.14.13.113
   H(+) + NADH(2-) + dioxygen + 7,9-dihydro-1H-purine-2,6,8(3H)-trione ⇌ 5-hydroxyisouric acid + H2O + NAD(+)  (intracellular)
   Genes: ABBFA_000127
   KEGG R09514

77. 5-hydroxyisourate amidohydrolase (MNXR8375_i), EC 3.5.2.17
   H(+) + 5-hydroxy-2-oxo-4-ureido-2,5-dihydro-1H-imidazole-5-carboxylate ⇌ 5-hydroxyisouric acid + H2O  (intracellular)
   Genes: ABBFA_000130 or ABBFA_001248 or MetaCyc_GKC3_132_MONOMER or MetaCyc_GKC3_1253_MONOMER
   KEGG R06601

78. Urate:oxygen oxidoreductase (MNXR7357_i), EC 1.7.3.3
   H2O + dioxygen + 7,9-dihydro-1H-purine-2,6,8(3H)-trione ⇌ 5-hydroxyisouric acid + hydrogen peroxide  (intracellular)
   Genes: ABBFA_000127
   KEGG R02106

79. Hypoxanthine:oxygen oxidoreductase (MNXR5351_i), EC 1.17.1.4, 1.17.3.2, 1.2.3.11
   H2O + hypoxanthine + dioxygen ⇌ 9H-xanthine + hydrogen peroxide  (intracellular)
   Genes: ABBFA_001078 or ABBFA_001079
   KEGG R01769

80. Xanthine:oxygen oxidoreductase (MNXR5352_i), EC 1.17.3.2
   hydrogen peroxide + 7,9-dihydro-1H-purine-2,6,8(3H)-trione ⇌ 9H-xanthine + H2O + dioxygen  (intracellular)
   Genes: ABBFA_001078 or ABBFA_001079
   KEGG R02107

81. inosine:phosphate alpha-D-ribosyltransferase (MNXR4526_i), EC 2.4.2.1, 2.4.2.15, 2.4.2.44
   hypoxanthine + alpha-D-ribose 1-phosphate(2-) ⇌ inosine + phosphate  (intracellular)
   KEGG R01863

82. (S)(+)-Allantoin racemase (MNXR55026_i), EC 5.1.99.3
   Allantoin ⇌ Allantoin  (intracellular)
   Genes: ABBFA_002041
   KEGG R03925

83. 1-(5'-Phosphoribosyl)-5-amino-4-(N-succinocarboxamide)-imidazole AMP-lyase (MNXR515_i), EC 4.3.2.2
   (2S)-2-[5-amino-1-(5-O-phosphonato-beta-D-ribosyl)imidazole-4-carboxamido]succinate ⇌ 5-amino-1-(5-phospho-D-ribosyl)imidazole-4-carboxamide(2-) + fumarate(2-)  (intracellular)
   Genes: ABBFA_001016 or MetaCyc_GKC3_1022_MONOMER
   KEGG R04559

84. 1-(5-Phosphoribosyl)-5-amino-4-carboxyimidazole:L-aspartate ligase (ADP-forming) (MNXR4425_i), EC 6.3.2.6
   H(+) + (2S)-2-[5-amino-1-(5-O-phosphonato-beta-D-ribosyl)imidazole-4-carboxamido]succinate + ADP + phosphate ⇌ ATP + L-aspartate(1-) + 5-amino-1-(5-phosphonato-D-ribosyl)imidazole-4-carboxylate  (intracellular)
   Genes: ABBFA_000058 or MetaCyc_GKC3_60_MONOMER
   KEGG R04591

85. 5-carboxyamino-1-(5-phospho-D-ribosyl)imidazole carboxymutase (MNXR591_i), EC 5.4.99.18
   5-amino-1-(5-phosphonato-D-ribosyl)imidazole-4-carboxylate ⇌ 5-carboxylatoamino-1-(5-O-phosphonato-D-ribosyl)imidazole(3-)  (intracellular)
   Genes: ABBFA_003511
   KEGG R07405

86. ATP:ADP phosphatransferase (MNXR883_i), EC 2.4.2.12, 2.7.4.6, 3.6.4.10
   ATP + ADP ⇌ ATP + ADP  (intracellular)
   Genes: ABBFA_003037
   KEGG R00124

87. ATP:AMP phosphotransferase (MNXR479_i), EC 2.7.4.3
   AMP + ATP ⇌ 2 ADP  (intracellular)
   Genes: ABBFA_002586 or MetaCyc_GKC3_2591_MONOMER
   KEGG R00127

88. ATP:IDP phosphotransferase (MNXR55766_i), EC 2.7.4.6
   H(+) + ATP + IDP ⇌ ITP(3-) + ADP  (intracellular)
   Genes: ABBFA_003037
   KEGG R00722

89. guanosine 3'-diphosphate 5'-triphosphate 5'-phosphohydrolase (MNXR55609_i), EC 3.6.1.11, 3.6.1.40
   2 H(+) + guanosine 3',5'-bis(diphosphate) + phosphate ⇌ H(+) + guanosine 3'-diphosphate 5'-triphosphate + H2O  (intracellular)
   Genes: ABBFA_002954 or MetaCyc_GKC3_2961_MONOMER
   KEGG R03409

90. ATP:GTP 3'-diphosphotransferase (MNXR55610_i), EC 2.7.6.5
   H(+) + AMP + guanosine 3'-diphosphate 5'-triphosphate ⇌ ATP + GTP  (intracellular)
   Genes: ABBFA_002981 or MetaCyc_GKC3_340_MONOMER or MetaCyc_GKC3_1695_MONOMER or MetaCyc_GKC3_2988_MONOMER
   KEGG R00429

91. P1,P4-bis(5'-adenosyl)-tetraphosphate nucleotidebisphosphohydrolase (MNXR734_i), EC 3.6.1.41
   2 H(+) + 2 ADP ⇌ P(1),P(4)-bis(5'-adenosyl) tetraphosphate(4-) + H2O  (intracellular)
   Genes: ABBFA_000518 or MetaCyc_GKC3_522_MONOMER
   KEGG R00125

92. ATP:dIDP phosphotransferase (MNXR55758_i), EC 2.7.4.6
   dIDP + ATP ⇌ dITP + ADP  (intracellular)
   Genes: ABBFA_003037
   KEGG R03530

93. ATP:adenosine 5'-phosphotransferase (MNXR486_i), EC 2.7.1.20, 2.7.1.74
   H(+) + AMP + ADP ⇌ adenosine + ATP  (intracellular)
   Genes: ABBFA_001024 or ABBFA_001738
   KEGG R00185

94. Adenosine 5'-monophosphate phosphohydrolase (MNXR3880_i), EC 3.1.3.1, 3.1.3.2, 3.1.3.31, 3.1.3.5, 3.1.3.6, 3.6.1.11, 3.6.1.5, 3.6.1.9
   adenosine + phosphate ⇌ AMP + H2O  (intracellular)
   Genes: ABBFA_001024 or ABBFA_001738 or MetaCyc_GKC3_1743_MONOMER or MetaCyc_GKC3_1030_MONOMER or MetaCyc_GKC3_1692_MONOMER
   KEGG R00183

95. Adenosine:phosphate alpha-D-ribosyltransferase (MNXR4522_i), EC 2.4.2.1, 2.4.2.28
   adenosine + phosphate ⇌ adenine + alpha-D-ribose 1-phosphate(2-)  (intracellular)
   KEGG R01561

96. guanosine:phosphate alpha-D-ribosyltransferase (MNXR4524_i), EC 2.4.2.1, 2.4.2.15
   guanine + alpha-D-ribose 1-phosphate(2-) ⇌ guanosine + phosphate  (intracellular)
   KEGG R02147

Genes: ABBFA_001674, ABBFA_002783, MetaCyc_GKC3_1679_MONOMER, MetaCyc_GKC3_2788_MONOMER, ABBFA_002727, ABBFA_002867, ABBFA_002869, ABBFA_001189, MetaCyc_GKC3_1194_MONOMER, ABBFA_001276, MetaCyc_GKC3_1281_MONOMER, ABBFA_000874, ABBFA_002012, ABBFA_001277, MetaCyc_GKC3_880_MONOMER, ABBFA_000875, MetaCyc_GKC3_881_MONOMER, MetaCyc_GKC3_1282_MONOMER, ABBFA_001016, MetaCyc_GKC3_1022_MONOMER, ABBFA_000058, MetaCyc_GKC3_60_MONOMER, ABBFA_003175, ABBFA_000339, ABBFA_000457, ABBFA_003247, ABBFA_003248, ABBFA_000002, ABBFA_001420, ABBFA_001918, ABBFA_002022, ABBFA_002494, ABBFA_002949, ABBFA_003017, ABBFA_003305, ABBFA_003037, MetaCyc_GKC3_3044_MONOMER, MetaCyc_GKC3_2872_MONOMER, MetaCyc_GKC3_2874_MONOMER, ABBFA_002586, MetaCyc_GKC3_2591_MONOMER, ABBFA_002399, MetaCyc_GKC3_2404_MONOMER, ABBFA_001024, ABBFA_001738, MetaCyc_GKC3_1743_MONOMER, MetaCyc_GKC3_1030_MONOMER, MetaCyc_GKC3_1692_MONOMER, ABBFA_002409, ABBFA_002899, MetaCyc_GKC3_2414_MONOMER, MetaCyc_GKC3_2904_MONOMER, ABBFA_000161, MetaCyc_GKC3_163_MONOMER, ABBFA_001361, ABBFA_003388, MetaCyc_GKC3_1366_MONOMER, MetaCyc_GKC3_3397_MONOMER, ABBFA_003522, MetaCyc_GKC3_3533_MONOMER, ABBFA_000483, MetaCyc_GKC3_485_MONOMER, ABBFA_000340, MetaCyc_GKC3_342_MONOMER, ABBFA_003520, MetaCyc_GKC3_2225_MONOMER, MetaCyc_GKC3_3531_MONOMER, ABBFA_000126, MetaCyc_GKC3_128_MONOMER, ABBFA_000132, ABBFA_002595, ABBFA_002596, ABBFA_002597, MetaCyc_GKC3_2600_MONOMER, MetaCyc_GKC3_2601_MONOMER, MetaCyc_GKC3_2602_MONOMER, ABBFA_002041, ABBFA_000125, MetaCyc_GKC3_127_MONOMER, ABBFA_000130, ABBFA_001248, MetaCyc_GKC3_132_MONOMER, MetaCyc_GKC3_1253_MONOMER, ABBFA_000338, ABBFA_002954, MetaCyc_GKC3_2961_MONOMER, ABBFA_002981, MetaCyc_GKC3_340_MONOMER, MetaCyc_GKC3_1695_MONOMER, MetaCyc_GKC3_2988_MONOMER, ABBFA_000518, MetaCyc_GKC3_522_MONOMER, ABBFA_002608, ABBFA_002609, MetaCyc_GKC3_2613_MONOMER, MetaCyc_GKC3_2614_MONOMER, ABBFA_001078, ABBFA_001079, MetaCyc_GKC3_1083_MONOMER, MetaCyc_GKC3_1084_MONOMER, ABBFA_000895, MetaCyc_GKC3_901_MONOMER, ABBFA_003065, ABBFA_000894, MetaCyc_GKC3_900_MONOMER, ABBFA_003282, MetaCyc_GKC3_1025_MONOMER, ABBFA_003510, ABBFA_003511, ABBFA_000131, ABBFA_000127, ABBFA_001881, ABBFA_001300, MetaCyc_GKC3_3521_MONOMER, MetaCyc_GKC3_3522_MONOMER, MetaCyc_GKC3_1876_MONOMER, MetaCyc_GKC3_954_MONOMER, MetaCyc_GKC3_3031_MONOMER